Organism: Escherichia coli K-12
Category: Metabolite Pathway / Metabolic
Propagated by homology from SMP0641497

## Summary
Phospholipids are membrane components in E. coli. The major phospholipids of E. coli are phosphatidylethanolamine, phosphatidylglycerol, and cardiolipin. All phospholipids contain sn-glycerol-3-phosphate esterified with fatty acids at the sn-1 and sn-2 positions. The reaction starts from a glycerone phosphate (dihydroxyacetone phosphate) produced in glycolysis. The glycerone phosphate is transformed into an sn-glycerol 3-phosphate (glycerol 3 phosphate) by NADPH-driven glycerol-3-phosphate dehydrogenase. sn-Glycerol 3-phosphate is transformed to a 1-acyl-sn-glycerol 3-phosphate (lysophosphatidic acid). This can be achieved by an sn-glycerol-3-phosphate acyltransferase that interacts either with a long-chain acyl-CoA or with an acyl-[acp]. The 1-acyl-sn-glycerol 3-phosphate is transformed into a 1,2-diacyl-sn-glycerol 3-phosphate (phosphatidic acid) through a 1-acylglycerol-3-phosphate O-acyltransferase. This compound is then converted into a CPD-diacylglycerol through a CTP phosphatidate cytididyltransferase. CPD-diacylglycerol can be transformed either into an L-1-phosphatidylserine or an L-1-phosphatidylglycerol-phosphate through a phosphatidylserine synthase or a phosphatidylglycerophosphate synthase, respectively. The L-1-phosphatidylserine transforms into L-1-phosphatidylethanolamine through a phosphatidylserine decarboxylase. On the other hand, L-1-phosphatidylglycerol-phosphate gets transformed into an L-1-phosphatidyl-glycerol through a phosphatidylglycerophosphatase. These 2 products combine to produce a cardiolipin and an ethanolamine. The L-1 phosphatidyl-glycerol can also interact with cardiolipin synthase resulting in a glycerol and a cardiolipin.

## References
PMID 8041620, PMID 9278503, PMID 16738553, PMID 10074094, PMID 6251087, PMID 6997313, PMID 1557036, PMID 2995358

Pathway: Cardiolipin Biosynthesis CL(16:1(9Z)/18:1(9Z)/16:1(9Z)/18:1(9Z)) (SMP0672908)